bin14.mdl (vicru93/Community-scale-metabolic-modelling-in-AD): Transport
Organism: an organism or community that the file does not name
36 reactions and 51 genes.
The model file names no subsystems; reactions are grouped by the subsystem or pathway that their identifiers have in BiGG, VMH, KEGG or MetaCyc, so a group may be only a fragment of its pathway.

reaction | equation | compartment | EC | gene rule | PMID
Transport of dicarboxylates, extracellular | H+ [extracellular space] + Fumarate [extracellular space] <=> H+ [cytosol] + Fumarate [cytosol] | several | 2.A.56.-.- | bin14.fa_assembly.RAST.CDS.1857_mRNA and bin14.fa_assembly.RAST.CDS.1857 | -
Lead (Pb+2) ABC transporter | H2O [cytosol] + ATP [cytosol] + Pb [cytosol] => ADP [cytosol] + Phosphate [cytosol] + H+ [cytosol] + Pb [extracellular space] | several | - | bin14.fa_assembly.RAST.CDS.2158 and bin14.fa_assembly.RAST.CDS.441 | -
phosphate ABC transporter permease protein | PPi [cytosol] + H+ [cytosol] => PPi [extracellular space] + H+ [extracellular space] | several | - | bin14.fa_assembly.RAST.CDS.625 and bin14.fa_assembly.RAST.CDS.624_mRNA and bin14.fa_assembly.RAST.CDS.626 and bin14.fa_assembly.RAST.CDS.625_mRNA and bin14.fa_assembly.RAST.CDS.624 and bin14.fa_assembly.RAST.CDS.626_mRNA | -
Cadmium-translocating P-type ATPase | H2O [cytosol] + ATP [cytosol] + Cd2+ [cytosol] => ADP [cytosol] + Phosphate [cytosol] + H+ [cytosol] + Cd2+ [extracellular space] | several | 3.6.3.46, 3.6.3.3 | bin14.fa_assembly.RAST.CDS.2158 and bin14.fa_assembly.RAST.CDS.441 | -
cadminum transport out via antiport | H+ [extracellular space] + K+ [extracellular space] + Cd2+ [cytosol] <=> H+ [cytosol] + K+ [cytosol] + Cd2+ [extracellular space] | several | - | bin14.fa_assembly.RAST.CDS.802_mRNA and bin14.fa_assembly.RAST.CDS.802 | -
Na+/glutamate symport | L-Glutamate [extracellular space] + Na+ [extracellular space] <=> L-Glutamate [cytosol] + Na+ [cytosol] | several | - | bin14.fa_assembly.RAST.CDS.103 and bin14.fa_assembly.RAST.CDS.103_mRNA | -
Copper transport via ABC system | H2O [cytosol] + ATP [cytosol] + Cu2+ [extracellular space] => ADP [cytosol] + Phosphate [cytosol] + Cu2+ [cytosol] + H+ [cytosol] | several | - | bin14.fa_assembly.RAST.CDS.2158 and bin14.fa_assembly.RAST.CDS.441 | -
glycerol-3-phosphate transport in via proton symport | H+ [extracellular space] + Glycerol-3-phosphate [extracellular space] <=> H+ [cytosol] + Glycerol-3-phosphate [cytosol] | several | - | bin14.fa_assembly.RAST.CDS.1249 and bin14.fa_assembly.RAST.CDS.1249_mRNA | -
Branched chain amino acid:H+ symporter (Leucine) | H+ [extracellular space] + L-Leucine [extracellular space] <=> H+ [cytosol] + L-Leucine [cytosol] | several | - | bin14.fa_assembly.RAST.CDS.1658 and bin14.fa_assembly.RAST.CDS.1658_mRNA | -
chromate transport out via proton antiport | H+ [extracellular space] + chromate [cytosol] <=> H+ [cytosol] + chromate [extracellular space] | several | 2.A.51.-.- | bin14.fa_assembly.RAST.CDS.1644_mRNA and bin14.fa_assembly.RAST.CDS.1644 and bin14.fa_assembly.RAST.CDS.1645_mRNA and bin14.fa_assembly.RAST.CDS.1645 | -
D-galacturonate transport via proton symport, reversible | H+ [extracellular space] + D-Galacturonate [extracellular space] <=> H+ [cytosol] + D-Galacturonate [cytosol] | several | 2.A.1.14.- | bin14.fa_assembly.RAST.CDS.299 and bin14.fa_assembly.RAST.CDS.2068_mRNA and bin14.fa_assembly.RAST.CDS.2200_mRNA and bin14.fa_assembly.RAST.CDS.2200 and bin14.fa_assembly.RAST.CDS.299_mRNA and bin14.fa_assembly.RAST.CDS.2068 | -
Na+/malate symporter | L-Malate [extracellular space] + Na+ [extracellular space] <=> L-Malate [cytosol] + Na+ [cytosol] | several | - | bin14.fa_assembly.RAST.CDS.1978 and bin14.fa_assembly.RAST.CDS.1978_mRNA | -
Maltose-ABC transport | H2O [cytosol] + ATP [cytosol] + Maltose [extracellular space] => ADP [cytosol] + Phosphate [cytosol] + H+ [cytosol] + Maltose [cytosol] | several | 3.6.3.18, 3.6.3.19 | bin14.fa_assembly.RAST.CDS.686 and bin14.fa_assembly.RAST.CDS.686_mRNA | -
D-malate transport in via proton symport | H+ [extracellular space] + D-Malate [extracellular space] <=> H+ [cytosol] + D-Malate [cytosol] | several | - | bin14.fa_assembly.RAST.CDS.1857_mRNA and bin14.fa_assembly.RAST.CDS.1857 | -
phosphate transport in/out via three Na+ symporter | Phosphate [extracellular space] + 3 Na+ [extracellular space] => Phosphate [cytosol] + 3 Na+ [cytosol] | several | 2.A.58.-.- | bin14.fa_assembly.RAST.CDS.1764 and bin14.fa_assembly.RAST.CDS.1764_mRNA | -
magnesium transport in/out via permease (no H+) | Mg [cytosol] <=> Mg [extracellular space] | several | 1.A.35.-.- | bin14.fa_assembly.RAST.CDS.995 and bin14.fa_assembly.RAST.CDS.995_mRNA | -
sulfate transport in via proton symport | Sulfate [extracellular space] + H+ [extracellular space] <=> Sulfate [cytosol] + H+ [cytosol] | several | 2.A.53.-.- | bin14.fa_assembly.RAST.CDS.365_mRNA and bin14.fa_assembly.RAST.CDS.365 | -
Biotin ABC transporter | H2O [cytosol] + ATP [cytosol] + BIOT [extracellular space] => ADP [cytosol] + Phosphate [cytosol] + H+ [cytosol] + BIOT [cytosol] | several | - | bin14.fa_assembly.RAST.CDS.2020_mRNA and bin14.fa_assembly.RAST.CDS.2020 | -
Vitamin ABC transport | H2O [cytosol] + ATP [cytosol] + Vitamin B12 [extracellular space] => ADP [cytosol] + Phosphate [cytosol] + H+ [cytosol] + Vitamin B12 [cytosol] | several | - | bin14.fa_assembly.RAST.CDS.928 | -
Tetrathionate transport in via proton symport | H+ [extracellular space] + Tetrathionate [extracellular space] <=> H+ [cytosol] + Tetrathionate [cytosol] | several | - | - | -
ATP phosphohydrolase (ferric-ion-transporting) | H2O [cytosol] + ATP [cytosol] + fe3 [extracellular space] => ADP [cytosol] + Phosphate [cytosol] + H+ [cytosol] + fe3 [cytosol] | several | 3.6.3.30 | - | -
TrnRxn_cpd03662 | n-Butanol [cytosol] <=> n-Butanol [extracellular space] | several | - | - | -
D-lactate transport via proton symport (periplasm) | H+ [extracellular space] + D-Lactate [extracellular space] <=> H+ [cytosol] + D-Lactate [cytosol] | several | - | - | -
4-Hydroxybenzoate transport via proton symport | H+ [extracellular space] + 4-Hydroxybenzoate [extracellular space] => 4-Hydroxybenzoate [cytosol] + H+ [cytosol] | several | - | - | -
AMP transport in/out via proton symport | AMP [extracellular space] + H+ [extracellular space] => AMP [cytosol] + H+ [cytosol] | several | - | - | -
L-Methionine S-oxide transport via proton symport | H+ [cytosol] + L-Methionine S-oxide [cytosol] => H+ [extracellular space] + L-Methionine S-oxide [extracellular space] | several | - | - | -
Trimethylamine symport | H+ [cytosol] + (CH3)3N [cytosol] => H+ [extracellular space] + (CH3)3N [extracellular space] | several | - | - | -
riboflavin transport in via proton symport | H+ [extracellular space] + Riboflavin [extracellular space] => H+ [cytosol] + Riboflavin [cytosol] | several | - | - | -
manganese transport in via proton symport | Mn2+ [extracellular space] + H+ [extracellular space] => Mn2+ [cytosol] + H+ [cytosol] | several | 2.A.55.-.- | - | -
NADH dehydrogenase (ubiquinone-8 & 4 protons) | NAD [cytosol] + 4 H+ [extracellular space] + Ubiquinol-8 [cytosol] => NADH [cytosol] + 5 H+ [cytosol] + Ubiquinone-8 [cytosol] | several | 1.6.5.3 | - | -
Dimethylamine symport | H+ [extracellular space] + (CH3)2NH [extracellular space] => H+ [cytosol] + (CH3)2NH [cytosol] | several | - | - | -
folate transport via proton simport | H+ [extracellular space] + Folate [extracellular space] => H+ [cytosol] + Folate [cytosol] | several | - | - | -
zinc transport via ABC system | H2O [cytosol] + ATP [cytosol] + Zn2+ [extracellular space] => ADP [cytosol] + Phosphate [cytosol] + Zn2+ [cytosol] + H+ [cytosol] | several | 3.A.1.15.-, 7.2.2.s | bin14.fa_assembly.RAST.CDS.92_mRNA and bin14.fa_assembly.RAST.CDS.1828_mRNA and bin14.fa_assembly.RAST.CDS.1828 and bin14.fa_assembly.RAST.CDS.92 and bin14.fa_assembly.RAST.CDS.93 and bin14.fa_assembly.RAST.CDS.93_mRNA | -
ZN2t4 | Zn2+ [cytosol] + H+ [extracellular space] + K+ [extracellular space] <=> Zn2+ [extracellular space] + H+ [cytosol] + K+ [cytosol] | several | - | bin14.fa_assembly.RAST.CDS.802_mRNA and bin14.fa_assembly.RAST.CDS.802 | -
formate transport in via proton symport | Formate [extracellular space] + H+ [extracellular space] <=> Formate [cytosol] + H+ [cytosol] | several | - | bin14.fa_assembly.RAST.CDS.757 and bin14.fa_assembly.RAST.CDS.757_mRNA | -
TRANS-RXN-213.ce | Formate [cytosol] + Oxalate [extracellular space] <=> Formate [extracellular space] + Oxalate [cytosol] | several | - | bin14.fa_assembly.RAST.CDS.1613 and bin14.fa_assembly.RAST.CDS.1613_mRNA | -